Phosphonate and phosphinate metabolism - Ochrobactrum sp. EEELCW01
KEGG pathway ocl00440
Organism: Ochrobactrum sp. EEELCW01 (Prokaryotes > Bacteria > Alphaproteobacteria > Ochrobactrum)
Projected from a reference pathway through KEGG orthologs, so not all of it need apply to this organism.
Only part of this genome's gene assignments is listed here.
Class: Metabolism > Metabolism of other amino acids

Reactions
Methylphosphonate => alpha-D-Ribose 1-methylphosphonate 5-triphosphate. ATP + Methylphosphonate <=> alpha-D-Ribose 1-methylphosphonate 5-triphosphate + Adenine (R10185, EC 2.7.8.37). Catalysed by alpha-D-ribose 1-methylphosphonate 5-triphosphate synthase subunit PhnL: phnL (GTN27_05775); alpha-D-ribose 1-methylphosphonate 5-triphosphate synthase subunit PhnH: phnH (GTN27_05755); alpha-D-ribose 1-methylphosphonate 5-triphosphate synthase subunit PhnG: phnG (GTN27_05750).
